Gut microbiome atlas model msp_0230: Aminoacyl-tRNA biosynthesis
Organism: Alistipes inops == Tidjanibacter massiliensis (metagenomic species pangenome msp_0230)
18 reactions.
The model file names no subsystems; reactions are grouped by the subsystem or pathway that their identifiers have in BiGG, VMH, KEGG or MetaCyc, so a group may be only a fragment of its pathway.

1. L-Tyrosine:tRNA(Tyr) ligase (AMP-forming) (rxn06280), EC 6.1.1.1
   ATP + H+ + L-Tyrosine + tRNA(Tyr) -> PPi + AMP + L-Tyrosyl-tRNA(Tyr)  (cytosol)

2. L-Alanine:tRNA(Ala) ligase (AMP-forming) (rxn06300), EC 6.1.1.7
   ATP + L-Alanine + H+ + tRNA(Ala) -> PPi + AMP + L-Alanyl-tRNA  (cytosol)

3. L-Arginine:tRNA(Arg) ligase (AMP-forming) (rxn06432), EC 6.1.1.19
   ATP + L-Arginine + H+ + tRNA(Arg) -> PPi + AMP + L-Arginyl-tRNA  (cytosol)

4. L-Asparagine:tRNA(Asn) ligase (AMP-forming) (rxn06434), EC 6.1.1.22
   ATP + H+ + L-Asparagine + tRNA(Asn) -> PPi + AMP + Asn-tRNA(Asn)  (cytosol)

5. L-Cysteine:tRNA(Cys) ligase (AMP-forming) (rxn06435), EC 6.1.1.16
   ATP + H+ + L-Cysteine + tRNA(Cys) -> PPi + AMP + L-Cysteinyl-tRNA(Cys)  (cytosol)

6. L-Glutamine:tRNA(Gln) ligase (AMP-forming) (rxn06437), EC 6.1.1.18
   ATP + L-Glutamine + H+ + tRNA(Gln) -> PPi + AMP + Gln-tRNA(Gln)  (cytosol)

7. Glycine:tRNA(Gly) ligase (AMP-forming) (rxn06438), EC 6.1.1.14
   ATP + Glycine + H+ + tRNA(Gly) -> PPi + AMP + Glycyl-tRNA(Gly)  (cytosol)

8. L-Histidine:tRNA(His) ligase (AMP-forming) (rxn06439), EC 6.1.1.21
   ATP + H+ + L-Histidine + tRNA(His) -> PPi + AMP + L-Histidyl-tRNA(His)  (cytosol)

9. L-Isoleucine:tRNA(Ile) ligase (AMP-forming) (rxn06440), EC 6.1.1.5
   ATP + H+ + L-Isoleucine + tRNA(Ile) -> PPi + AMP + L-Isoleucyl-tRNA(Ile)  (cytosol)

10. L-Leucine:tRNA(Leu) ligase (AMP-forming) (rxn06441), EC 6.1.1.4
   ATP + H+ + L-Leucine + tRNA(Leu) -> PPi + AMP + L-Leucyl-tRNA  (cytosol)

11. L-Methionine:tRNAMet ligase (AMP-forming) (rxn06443), EC 6.1.1.10
   ATP + L-Methionine + H+ + tRNA(Met) -> PPi + AMP + L-Methionyl-tRNA  (cytosol)

12. L-Phenylalanine:tRNA(Ala) ligase (AMP-forming) (rxn06444), EC 6.1.1.20
   ATP + L-Phenylalanine + H+ + tRNA(Phe) -> PPi + AMP + L-Phenylalanyl-tRNA(Phe)  (cytosol)

13. L-Proline:tRNA(Pro) ligase (AMP-forming) (rxn06445), EC 6.1.1.15
   ATP + H+ + L-Proline + tRNA(Pro) -> PPi + AMP + L-Prolyl-tRNA(Pro)  (cytosol)

14. L-Serine:tRNA(Ser) ligase (AMP-forming) (rxn06446), EC 6.1.1.11
   ATP + L-Serine + tRNA(Ser) -> PPi + AMP + L-Seryl-tRNA(Ser)  (cytosol)

15. L-Threonine:tRNA(Thr) ligase (AMP-forming) (rxn06447), EC 6.1.1.3
   ATP + L-Threonine + tRNA(Thr) -> PPi + AMP + L-Threonyl-tRNA(Thr)  (cytosol)

16. L-Tryptophan -tRNA(Trp) ligase (AMP-forming) (rxn06448), EC 6.1.1.2
   ATP + L-Tryptophan + H+ + tRNA(Trp) -> PPi + AMP + L-Tryptophanyl-tRNA(Trp)  (cytosol)

17. L-Valine:tRNAVal ligase (AMP-forming) (rxn06449), EC 6.1.1.9
   ATP + H+ + L-Valine + tRNA(Val) -> PPi + AMP + L-Valyl-tRNA(Val)  (cytosol)

18. L-Aspartate:tRNA(Asp) ligase (AMP-forming) (rxn06936), EC 6.1.1.12, 6.1.1.23
   ATP + L-Aspartate + H+ + tRNA(Asp) -> PPi + AMP + L-Aspartyl-tRNA(Asp)  (cytosol)